Pathway: Chlorocyclohexane and chlorobenzene degradation - Mesorhizobium sp. WSM4906
KEGG pathway mewm00361
Organism: Mesorhizobium sp. WSM4906 (Prokaryotes > Bacteria > Alphaproteobacteria > Mesorhizobium)
Derived from the reference map by orthology, which does not show that the pathway is active here.
Only part of this genome's gene assignments is listed here.
Class: Metabolism > Xenobiotics biodegradation and metabolism

Reactions
  4-Chlorocatechol => 5-Chloro-2-hydroxymuconic semialdehyde. 4-Chlorocatechol + Oxygen <=> 5-Chloro-2-hydroxymuconic semialdehyde (R05406, EC 1.13.11.2). Catalysed by catechol 2,3-dioxygenase: QAZ22_19440.
